Gut microbiome atlas model msp_0498: Lysine degradation
Organism: Ruminococcus sp. CAG:488 (metagenomic species pangenome msp_0498)
4 reactions.
The model file names no subsystems; reactions are grouped by the subsystem or pathway that their identifiers have in BiGG, VMH, KEGG or MetaCyc, so a group may be only a fragment of its pathway.

reaction | equation | compartment | EC | gene rule | PMID
5,10-Methylenetetrahydrofolate:glycine hydroxymethyltransferase | Glycine + 4-Trimethylammoniobutanal <-> 3-Hydroxy-N6,N6,N6-trimethyl-L-lysine | cytosol | 2.1.2.1, 4.1.2.- | - | -
rxn06515 | S-Adenosyl-L-methionine + Protein lysine -> S-Adenosyl-homocysteine + H+ + Protein N6-methyl-L-lysine | cytosol | 2.1.1.43, 2.1.1.59, 2.1.1.60 | - | -
S-Adenosyl-L-methionine:cytochrome-c-L-lysine N6-methyltransferase | S-Adenosyl-homocysteine + Protein N6,N6,N6-trimethyl-L-lysine -> S-Adenosyl-L-methionine + Protein N6,N6-dimethyl-L-lysine | cytosol | 2.1.1.43, 2.1.1.59, 2.1.1.60 | - | -
S-Adenosyl-L-methionine:cytochrome-c-L-lysine N6-methyltransferase | S-Adenosyl-L-methionine + Protein N6-methyl-L-lysine -> S-Adenosyl-homocysteine + H+ + Protein N6,N6-dimethyl-L-lysine | cytosol | 2.1.1.43, 2.1.1.59, 2.1.1.60 | - | -